One subsystem of 46503.2312 (emmamglass/PATHGENN), a genome-scale metabolic model of Parabacteroides merdae: 22 reactions and 24 genes.
The model file names no subsystems; reactions are grouped by the subsystem or pathway that their identifiers have in BiGG, VMH, KEGG or MetaCyc, so a group may be only a fragment of its pathway.
Identifiers like acf:AciM339_0622 are KEGG genes, often of other species, which seem to stand in for this genome's matching genes.

1. Tyrosine Transaminase, EC 2.6.1.1, 2.6.1.5, 2.6.1.57
   L-Tyrosine + 2-Oxoglutarate <=> p-hydroxyphenylpyruvate + L-Glutamate  (cytosol)
   Genes: acf:AciM339_0622 or mdv:C5Q96_00430 or pdi:BDI_0968 or pdi:BDI_3491 or pdi:BDI_2026

2. R08774, EC 2.1.1.201
   2-Polyprenyl-6-methoxy-1,4-benzoquinone + S-Adenosyl-L-methionine <=> 2-Polyprenyl-3-methyl-6-methoxy-1,4-benzoquinone + S-Adenosyl-homocysteine + H+  (cytosol)
   Genes: parc:CI960_15045 or cpat:CLPA_c25580 or ccha:ELD05_13145

3. S-Adenosyl-L-Methione:Demethylmenaquinone Methyltransferase, EC 2.1.1.163
   2dmmq7 + S-Adenosyl-L-methionine <=> mql7 + S-Adenosyl-homocysteine + H+  (cytosol)
   Genes: parc:CI960_15045 or cpat:CLPA_c25580 or ccha:ELD05_13145

4. S-adenosyl-L-methione:demethylmenaquinol methyltransferase, EC 2.1.1.163
   Demethylmenaquinol + S-Adenosyl-L-methionine <=> Menaquinol + S-Adenosyl-homocysteine + H+  (cytosol)
   Genes: parc:CI960_15045 or cpat:CLPA_c25580 or ccha:ELD05_13145

5. R05614, EC 2.1.1.64
   2-Octaprenyl-3-methyl-5-hydroxy-6-methoxy-1,4-benzoquinone + S-Adenosyl-L-methionine <=> Ubiquinone-8 + S-Adenosyl-homocysteine + 3 H+  (cytosol)
   Genes: cvo:CVOL_0041 or ppn:Palpr_1325

6. S-Adenosyl-L-Methionine:3-(All-Trans-Octaprenyl)Benzene-1,2-Diol 2-O-Methyltransferase, EC 2.1.1.222
   2-Octaprenyl-6-hydroxyphenol + S-Adenosyl-L-methionine <=> 2-Octaprenyl-6-methoxyphenol + S-Adenosyl-homocysteine + H+  (cytosol)
   Genes: cvo:CVOL_0041 or ppn:Palpr_1325

7. S-Adenosyl-L-Methionine:3-Polyprenylcatechol 1-O-Methyltransferase;, EC 2.1.1.-, 2.1.1.222
   3-Polyprenylcatechol + S-Adenosyl-L-methionine <=> 2-Polyprenyl-6-methoxyphenol + S-Adenosyl-homocysteine + H+  (cytosol)
   Genes: cvo:CVOL_0041 or ppn:Palpr_1325

8. R08781, EC 2.1.1.114, 2.1.1.64
   2-Polyprenyl-3-methyl-5-hydroxy-6-methoxy-1,4-benzoquinone + S-Adenosyl-L-methionine <=> S-Adenosyl-homocysteine + Q  (cytosol)
   Genes: cvo:CVOL_0041 or ppn:Palpr_1325

9. Nadh:Menaquinone Oxidoreductase, EC 1.6.5.2
   NADH + H+ + mql7 <=> NAD + Menaquinol  (cytosol)
   Genes: bbp:BBPR_1114 or dat:HRM2_16600

10. rxn03397_c, EC 2.1.1.201
   2-Octaprenyl-6-methoxy-1,4-benzoquinone + S-Adenosyl-L-methionine => 2-Octaprenyl-3-methyl-6-methoxy-1,4-benzoquinone + S-Adenosyl-homocysteine + H+  (cytosol)
   Genes: parc:CI960_15045 or cpat:CLPA_c25580 or ccha:ELD05_13145

11. chorismate pyruvate-lyase (4-hydroxybenzoate-forming), EC 4.1.3.40
   Chorismate => Pyruvate + 4-Hydroxybenzoate  (cytosol)
   Genes: pdi:BDI_0624 or amv:ACMV_P3_00440 or tmb:Thimo_0664

12. All-Trans-Octaprenyl-Diphosphate:4-Hydroxybenzoate 3-Octaprenyltransferase, EC 2.5.1.-, 2.5.1.39
   4-Hydroxybenzoate + Farnesylfarnesylgeraniol => 3-Octaprenyl-4-hydroxybenzoate + PPi + H+  (cytosol)
   Genes: pset:THL1_5645

13. Polyisopentenylpyrolinate:4-hydroxybenzoate nonaprenyltransferase, EC 2.5.1.-, 2.5.1.39
   Polyprenyl diphosphate + 4-Hydroxybenzoate <=> 4-Hydroxy-3-polyprenylbenzoate + PPi + H+  (cytosol)
   Genes: pset:THL1_5645

14. (1R,6R)-6-hydroxy-2-succinylcyclohexa-2,4-diene-1-carboxylate hydrolyase (2-succinylbenzoate-forming), EC 4.2.1.113
   SHCHC => Succinylbenzoate + H2O  (cytosol)
   Genes: pfus:ADJ77_01170

15. O-Succinylbenzoate:CoA ligase (AMP-forming), EC 6.2.1.26
   Succinylbenzoate + ATP + CoA => Succinylbenzoyl-CoA + PPi + AMP + H+  (cytosol)
   Genes: pdi:BDI_1139

16. Naphthoate Synthase, EC 4.1.3.36
   H+ + Succinylbenzoyl-CoA <=> H2O + 1,4-Dihydroxy-2-naphthoyl-CoA  (cytosol)
   Genes: pdi:BDI_1137

17. 1,4-dihydroxy-2-naphthoyl-CoA hydrolase, EC 3.1.2.28
   1,4-Dihydroxy-2-naphthoyl-CoA + H2O => 1-4-Dihydroxy-2-naphthoate + CoA + H+  (cytosol)
   Genes: pet:PEIBARAKI_6760

18. rxn04673, EC 2.5.1.-
   Phytyl diphosphate + 1-4-Dihydroxy-2-naphthoate => Demethylphylloquinone + CO2 + PPi + 2 H+  (cytosol)
   Genes: pdi:BDI_1553

19. rxn04674, EC 2.1.1.163
   Demethylphylloquinone + S-Adenosyl-L-methionine => Vitamin K1 + S-Adenosyl-homocysteine + H+  (cytosol)
   Genes: parc:CI960_15045 or cpat:CLPA_c25580 or ccha:ELD05_13145

20. 4-Hydroxybenzoyl-CoA hydrolase, EC 3.1.2.23
   4-Hydroxybenzoyl-CoA + H2O => CoA + H+ + 4-Hydroxybenzoate  (cytosol)
   Genes: mthd:A3224_03380

21. Menf, EC 5.4.4.2, 5.4.99.6
   Chorismate <=> Isochorismate  (cytosol)
   Genes: bfs:BF9343_1236

22. Sephchc Synthase, EC 2.2.1.9
   Isochorismate + 2-Oxoglutarate + H+ => 2-Succinyl-5-enolpyruvyl-6-hydroxy-3-cyclohexene-1-carboxylate + CO2  (cytosol)
   Genes: pdi:BDI_1136

Genes: acf:AciM339_0622, mdv:C5Q96_00430, pdi:BDI_0968, pdi:BDI_3491, pdi:BDI_2026, pet:PEIBARAKI_6760, pset:THL1_5645, parc:CI960_15045, cpat:CLPA_c25580, ccha:ELD05_13145, bbp:BBPR_1114, dat:HRM2_16600, pdi:BDI_0624, amv:ACMV_P3_00440, tmb:Thimo_0664, pdi:BDI_1136, pfus:ADJ77_01170, cvo:CVOL_0041, ppn:Palpr_1325, pdi:BDI_1553, pdi:BDI_1139, pdi:BDI_1137, mthd:A3224_03380, bfs:BF9343_1236

Subsystem: Ubiquinone and other terpenoid-quinone biosynthesis